One subsystem of Path2Models BMID000000141454, a genome-scale metabolic model of Kitasatospora setae (strain ATCC 33774 / DSM 43861 / JCM 3304 / KCC A-0304 / NBRC 14216 / KM-6054): 40 reactions and 99 genes.
The model assigns no subsystems; reactions are grouped by the KEGG pathway of their KEGG reaction, so a group may be only a fragment of its pathway. Arrows are two-way because the pipeline did not curate directions.

reaction | equation | compartment | EC | gene rule | PMID
UDP-glucose 4-epimerase | UDP-D-glucose(2-) <-> UDP-alpha-D-galactose | intracellular | 5.1.3.2 | KSE_16240 or KSE_33010 or KSE_33720 or KSE_46320 or KSE_46560 or MetaCyc_GJFD_3302_MONOMER or MetaCyc_GJFD_4633_MONOMER | -
UDP-glucose:alpha-D-galactose-1-phosphate uridylyltransferase | alpha-D-galactose 1-phosphate(2-) + UDP-D-glucose(2-) <-> alpha-D-glucose 1-phosphate(2-) + UDP-alpha-D-galactose | intracellular | 2.7.7.12 | KSE_60880 or MetaCyc_GJFD_6097_MONOMER | -
alpha-D-Glucose 1-phosphate 1,6-phosphomutase | alpha-D-glucose 6-phosphate(2-) <-> alpha-D-glucose 1-phosphate(2-) | intracellular | 5.4.2.10, 5.4.2.2, 5.4.2.5, 5.4.2.6, 5.4.2.8 | KSE_60870 or MetaCyc_GJFD_2991_MONOMER or MetaCyc_GJFD_6096_MONOMER | -
UTP:alpha-D-glucose-1-phosphate uridylyltransferase | H(+) + diphosphate(3-) + UDP-D-glucose(2-) <-> H(+) + UTP (3-) + alpha-D-glucose 1-phosphate(2-) | intracellular | 2.7.7.9 | KSE_00850t or KSE_45850 or KSE_75890t or MetaCyc_GJFD_82_MONOMER or MetaCyc_GJFD_4584_MONOMER or MetaCyc_GJFD_7589_MONOMER | -
UTP:N-acetyl-alpha-D-glucosamine-1-phosphate uridylyltransferase | H(+) + diphosphate(3-) + UDP-N-acetyl-alpha-D-glucosamine(2-) <-> H(+) + UTP (3-) + N-acetyl-alpha-D-glucosamine 1-phosphate(2-) | intracellular | 2.7.7.23 | KSE_46400 or MetaCyc_GJFD_4642_MONOMER | -
Acetyl-CoA:D-glucosamine-1-phosphate N-acetyltransferase | H(+) + CoA + N-acetyl-alpha-D-glucosamine 1-phosphate(2-) <-> acetyl-CoA(4-) + alpha-D-glucosamine 1-phosphate(1-) | intracellular | 2.3.1.157 | KSE_46400 or MetaCyc_GJFD_4642_MONOMER | -
acetyl-CoA:D-glucosamine-6-phosphate N-acetyltransferase | H(+) + CoA + N-acetyl-D-glucosamine 6-phosphate <-> acetyl-CoA(4-) + 2-ammonio-2-deoxy-D-glucopyranose 6-phosphate(1-) | intracellular | 2.3.1.4 | KSE_43990 | -
L-glutamine:D-fructose-6-phosphate isomerase (deaminating) | L-glutamine zwitterion + beta-D-fructofuranose 6-phosphate(2-) <-> 2-ammonio-2-deoxy-D-glucopyranose 6-phosphate(1-) + L-glutamate | intracellular | 2.6.1.16 | KSE_08420 or KSE_31250 or KSE_49400 or KSE_31930 or MetaCyc_GJFD_827_MONOMER | -
N-Acetyl-D-glucosamine-6-phosphate amidohydrolase | H2O + N-acetyl-D-glucosamine 6-phosphate <-> acetate + 2-ammonio-2-deoxy-D-glucopyranose 6-phosphate(1-) | intracellular | 3.5.1.25 | KSE_43990 or MetaCyc_GJFD_4399_MONOMER | -
D-Glucosamine 1-phosphate 1,6-phosphomutase | alpha-D-glucosamine 1-phosphate(1-) <-> 2-ammonio-2-deoxy-D-glucopyranose 6-phosphate(1-) | intracellular | 5.4.2.10, 5.4.2.2 | KSE_31270 or MetaCyc_GJFD_3124_MONOMER | -
D-glucosamine-6-phosphate aminohydrolase (ketol isomerizing) | H2O + 2-ammonio-2-deoxy-D-glucopyranose 6-phosphate(1-) <-> NH4(+) + beta-D-fructofuranose 6-phosphate(2-) | intracellular | 3.5.99.6 | KSE_31930 or KSE_08420 or KSE_31250 or KSE_49400 | -
alpha-D-Glucose 6-phosphate ketol-isomerase | beta-D-fructofuranose 6-phosphate(2-) <-> alpha-D-glucose 6-phosphate(2-) | intracellular | 5.3.1.9 | KSE_27170 or MetaCyc_GJFD_2707_MONOMER | -
Protein-N(pai)-phosphohistidine:sugar N(pai)-phosphotransferase | 2 H(+) + alpha-D-glucose 6-phosphate(2-) + Protein histidine <-> D-glucopyranose + Protein N(pi)-phospho-L-histidine | intracellular | 2.7.1.69 | KSE_15400 | -
Protein-N(pai)-phosphohistidine:sugar N(pai)-phosphotransferase | 2 H(+) + N-acetyl-beta-muramate 6-phosphate + Protein histidine <-> N-acetylmuramate + Protein N(pi)-phospho-L-histidine | intracellular | 2.7.1.69 | KSE_15400 | -
Protein-N(pai)-phosphohistidine:sugar N(pai)-phosphotransferase | 2 H(+) + N-acetyl-D-glucosamine 6-phosphate + Protein histidine <-> N-acetyl-D-glucosamine + Protein N(pi)-phospho-L-histidine | intracellular | 2.7.1.69 | KSE_28180 | -
chitobiose N-acetylglucosaminohydrolase | N,N'-diacetylchitobiose + H2O <-> 2 N-acetyl-D-glucosamine | intracellular | 3.2.1.52 | KSE_01600 or KSE_28760 or KSE_49350 or KSE_55900 or MetaCyc_GJFD_157_MONOMER or MetaCyc_GJFD_2870_MONOMER or MetaCyc_GJFD_4936_MONOMER | -
D-Mannitol:NAD+ 2-oxidoreductase | H2O + chitin <-> N-acetyl-D-glucosamine + chitin | intracellular | 3.2.1.14 | KSE_03930 or KSE_16860 or KSE_17390 or KSE_24350 or KSE_26420 or KSE_28130 or KSE_49110 or KSE_71640 | -
[1,4-(N-Acetyl-beta-D-glucosaminyl)]n glycanohydrolase | H2O + chitin <-> N-acetyl-D-glucosaminide + chitin | intracellular | 3.2.1.14 | KSE_03930 or KSE_16860 or KSE_17390 or KSE_24350 or KSE_26420 or KSE_28130 or KSE_49110 or KSE_71640 | -
ATP:alpha-D-glucose 6-phosphotransferase | H(+) + alpha-D-glucose 6-phosphate(2-) + ADP <-> ATP + alpha-D-glucose | intracellular | 2.7.1.1, 2.7.1.2 | KSE_10190 or KSE_11200 or KSE_20940 or KSE_21660 or KSE_44000 or KSE_61440 or KSE_63960 or KSE_47920 | -
Polyphosphate:D-glucose 6-phosphotransferase | an oligophosphate + alpha-D-glucose <-> an oligophosphate + alpha-D-glucose 6-phosphate(2-) | intracellular | 2.7.1.63 | KSE_47920 or KSE_10190 or KSE_11200 or KSE_20940 or KSE_21660 or KSE_44000 or KSE_61440 or KSE_63960 | -
ATP:D-fructose 6-phosphotransferase | H(+) + ADP + beta-D-fructofuranose 6-phosphate(2-) <-> beta-D-fructofuranose + ATP | intracellular | 2.7.1.1, 2.7.1.4 | KSE_69010 | -
D-mannose-6-phosphate aldose-ketose-isomerase | beta-D-fructofuranose 6-phosphate(2-) <-> D-mannopyranose 6-phosphate(2-) | intracellular | 5.3.1.8 | KSE_38800 or MetaCyc_GJFD_3879_MONOMER | -
D-mannose 6-phosphate 1,6-phosphomutase | alpha-D-mannose 1-phosphate(2-) <-> D-mannopyranose 6-phosphate(2-) | intracellular | 5.4.2.8 | KSE_15380 or KSE_29360 or KSE_29920 or MetaCyc_GJFD_2935_MONOMER | -
UTP:alpha-D-galactose-1-phosphate uridylyltransferase | H(+) + diphosphate(3-) + UDP-alpha-D-galactose <-> H(+) + UTP (3-) + alpha-D-galactose 1-phosphate(2-) | intracellular | 2.7.7.10 | KSE_60880 or MetaCyc_GJFD_6097_MONOMER | -
ATP:D-galactose 1-phosphotransferase | H(+) + alpha-D-galactose 1-phosphate(2-) + ADP <-> ATP + D-galactopyranose | intracellular | 2.7.1.6 | KSE_60890 | -
UDP-N-acetyl-D-glucosamine 2-epimerase | H2O + UDP-N-acetyl-alpha-D-glucosamine(2-) <-> H(+) + UDP + N-acetyl-alpha-D-mannosamine | intracellular | 3.2.1.-, 3.2.1.183, 5.1.3.14 | KSE_00760t or KSE_06420 or KSE_08170 or KSE_69870 or KSE_75980t or MetaCyc_GJFD_74_MONOMER or MetaCyc_GJFD_628_MONOMER or MetaCyc_GJFD_802_MONOMER or MetaCyc_GJFD_6992_MONOMER or MetaCyc_GJFD_7597_MONOMER | -
ATP:N-acyl-D-mannosamine 6-phosphotransferase | H(+) + N-acetyl-D-mannosamine-6-phosphate + ADP <-> ATP + N-acetyl-alpha-D-mannosamine | intracellular | 2.7.1.59, 2.7.1.60 | MetaCyc_GJFD_1003_MONOMER | -
UDP-N-acetyl-D-glucosamine 2-epimerase | UDP-N-acetyl-alpha-D-glucosamine(2-) <-> UDP-N-acetyl-alpha-D-mannosamine | intracellular | 5.1.3.14 | KSE_00760t or KSE_06420 or KSE_08170 or KSE_69870 or KSE_75980t or MetaCyc_GJFD_74_MONOMER or MetaCyc_GJFD_628_MONOMER or MetaCyc_GJFD_802_MONOMER or MetaCyc_GJFD_6992_MONOMER or MetaCyc_GJFD_7597_MONOMER | -
Phosphoenolpyruvate:UDP-N-acetyl-D-glucosamine 1-carboxyvinyl-transferase | UDP-N-acetyl-alpha-D-glucosamine(2-) + phosphoenolpyruvate <-> UDP-N-acetyl-3-O-(1-carboxylatovinyl)-alpha-D-glucosamine + phosphate | intracellular | 2.5.1.7 | KSE_28790 or KSE_70070 or MetaCyc_GJFD_2873_MONOMER or MetaCyc_GJFD_3268_MONOMER or MetaCyc_GJFD_7011_MONOMER | -
UDP-N-acetylmuramate:NADP+ oxidoreductase | H(+) + NADH(2-) + UDP-N-acetyl-3-O-(1-carboxylatovinyl)-alpha-D-glucosamine <-> UDP-N-acetyl-alpha-D-muramate + NAD(+) | intracellular | 1.1.1.158 | KSE_32110 | -
UDP-glucose:NAD+ 6-oxidoreductase | H2O + UDP-D-glucose(2-) + 2 NAD(+) <-> 3 H(+) + 2 NADH(2-) + UDP-alpha-D-glucuronate(3-) | intracellular | 1.1.1.22 | KSE_29580 or MetaCyc_GJFD_1254_MONOMER or MetaCyc_GJFD_2957_MONOMER or MetaCyc_GJFD_4664_MONOMER | -
UDP-N-acetyl-D-glucosamine:NAD+ 6-oxidoreductase | H2O + UDP-N-acetyl-alpha-D-glucosamine(2-) + 2 NAD(+) <-> 3 H(+) + 2 NADH(2-) + UDP-N-2-acetamido-2-deoxy-alpha-D-glucuronate | intracellular | 1.1.1.136 | KSE_46620 | -
UDP-D-glucuronate carboxy-lyase (UDP-D-xylose-forming) | H(+) + UDP-alpha-D-glucuronate(3-) <-> CO(2) + UDP-alpha-D-xylose | intracellular | 4.1.1.35 | MetaCyc_GJFD_3484_MONOMER | -
UDP-N-acetylmuramate:NADP+ oxidoreductase | H(+) + UDP-N-acetyl-3-O-(1-carboxylatovinyl)-alpha-D-glucosamine + NADPH <-> NADP(+) + UDP-N-acetyl-alpha-D-muramate | intracellular | 1.1.1.158 | KSE_32110 or MetaCyc_GJFD_3209_MONOMER or MetaCyc_GJFD_3232_MONOMER | -
N-Acetyl-D-glucosamine 6-phosphate 2-epimerase | N-acetyl-D-glucosamine 6-phosphate <-> N-acetyl-D-mannosamine-6-phosphate | intracellular | 5.1.3.9 | KSE_10200 or MetaCyc_GJFD_1004_MONOMER | -
N-acetylmuramate 6-phosphate hydro-lyase (N-acetyl-D-glucosamine 6-phosphate forming) | (R)-lactate + N-acetyl-D-glucosamine 6-phosphate <-> N-acetyl-beta-muramate 6-phosphate + H2O | intracellular | 4.2.1.126 | KSE_45020 or KSE_65360 or MetaCyc_GJFD_4502_MONOMER or MetaCyc_GJFD_6538_MONOMER | -
GTP:alpha-D-mannose-1-phosphate guanylyltransferase | H(+) + GTP + alpha-D-mannose 1-phosphate(2-) <-> diphosphate(3-) + GDP-alpha-D-mannose | intracellular | 2.7.7.13 | KSE_15380 or KSE_38110 | -
GDP:D-mannose-1-phosphate guanylyltransferase | H(+) + GDP-alpha-D-mannose + phosphate <-> H(+) + GDP(2-) + alpha-D-mannose 1-phosphate(2-) | intracellular | 2.7.7.22 | KSE_15380 or KSE_38110 | -
Chitosan N-acetylglucosaminohydrolase | H2O + chitosan <-> D-glucosaminide + chitosan | intracellular | 3.2.1.132 | KSE_40930 | -
alpha-L-arabinan arabinofuranohydrolase | H2O + Arabinan <-> L-arabinopyranose + Arabinan | intracellular | 3.2.1.55 | KSE_73830 or KSE_73870 | -

Genes: KSE_15400, KSE_27170, MetaCyc_GJFD_2707_MONOMER, KSE_60870, MetaCyc_GJFD_2991_MONOMER, MetaCyc_GJFD_6096_MONOMER, KSE_10190, KSE_11200, KSE_20940, KSE_21660, KSE_44000, KSE_61440, KSE_63960, KSE_47920, KSE_00850t, KSE_45850, KSE_75890t, MetaCyc_GJFD_82_MONOMER, MetaCyc_GJFD_4584_MONOMER, MetaCyc_GJFD_7589_MONOMER, KSE_29580, MetaCyc_GJFD_1254_MONOMER, MetaCyc_GJFD_2957_MONOMER, MetaCyc_GJFD_4664_MONOMER, KSE_69010, KSE_38800, MetaCyc_GJFD_3879_MONOMER, KSE_15380, KSE_29360, KSE_29920, MetaCyc_GJFD_2935_MONOMER, KSE_38110, KSE_16240, KSE_33010, KSE_33720, KSE_46320, KSE_46560, MetaCyc_GJFD_3302_MONOMER, MetaCyc_GJFD_4633_MONOMER, KSE_60880, MetaCyc_GJFD_6097_MONOMER, KSE_60890, KSE_08420, KSE_31250, KSE_49400, KSE_31930, MetaCyc_GJFD_827_MONOMER, KSE_46400, MetaCyc_GJFD_4642_MONOMER, KSE_00760t, KSE_06420, KSE_08170, KSE_69870, KSE_75980t, MetaCyc_GJFD_74_MONOMER, MetaCyc_GJFD_628_MONOMER, MetaCyc_GJFD_802_MONOMER, MetaCyc_GJFD_6992_MONOMER, MetaCyc_GJFD_7597_MONOMER, KSE_43990, MetaCyc_GJFD_4399_MONOMER, KSE_31270, MetaCyc_GJFD_3124_MONOMER, KSE_28790, KSE_70070, MetaCyc_GJFD_2873_MONOMER, MetaCyc_GJFD_3268_MONOMER, MetaCyc_GJFD_7011_MONOMER, KSE_32110, MetaCyc_GJFD_3209_MONOMER, MetaCyc_GJFD_3232_MONOMER, KSE_10200, MetaCyc_GJFD_1004_MONOMER, KSE_45020, KSE_65360, MetaCyc_GJFD_4502_MONOMER, MetaCyc_GJFD_6538_MONOMER, KSE_46620, KSE_01600, KSE_28760, KSE_49350, KSE_55900, MetaCyc_GJFD_157_MONOMER, MetaCyc_GJFD_2870_MONOMER, MetaCyc_GJFD_4936_MONOMER, KSE_03930, KSE_16860, KSE_17390, KSE_24350, KSE_26420, KSE_28130, KSE_49110, KSE_71640, KSE_40930, KSE_28180, KSE_73830, KSE_73870, MetaCyc_GJFD_3484_MONOMER, MetaCyc_GJFD_1003_MONOMER

Subsystem: Amino sugar and nucleotide sugar metabolism